One subsystem of 698959.3 (emmamglass/Gardnerella_Pangenome), a genome-scale metabolic model of Gardnerella pickettii 00703C2mash: 13 reactions and 15 genes.
The model file names no subsystems; reactions are grouped by the subsystem or pathway that their identifiers have in BiGG, VMH, KEGG or MetaCyc, so a group may be only a fragment of its pathway.
Gene identifiers with a prefix, such as exm:U719_06275, appear to be sequence matches in KEGG and can belong to other species.

1. L-Arogenate hydro-lyase (decarboxylating), EC 4.2.1.51, 4.2.1.91
   Pretyrosine + H+ -> CO2 + L-Phenylalanine + H2O  (cytosol)
   Genes: exm:U719_06275 or vow:A9237_17550 or vbr:A6E01_16510 or gvh:HMPREF9231_0415 or bbay:A4V04_08065

2. Dahpsyn-Rxn.N, EC 2.5.1.54, 4.1.2.15
   H2O + Phosphoenolpyruvate + D-Erythrose4-phosphate -> DAHP + Phosphate  (cytosol)
   Genes: gvg:HMPREF0421_20347

3. 3-Dehydroquinate-Synthase-Rxn.D, EC 4.2.3.4
   DAHP -> 5-Dehydroquinate + Phosphate  (cytosol)
   Genes: gvg:HMPREF0421_21086

4. 3-DEHYDROQUINATE-DEHYDRATASE-RXN, EC 4.2.1.10
   5-Dehydroquinate <-> H2O + 3-Dehydroshikimate  (cytosol)
   Genes: gvh:HMPREF9231_0451

5. Shikimate 5-Dehydrogenase, EC 1.1.1.25, 1.1.1.282
   NADP + Shikimate <-> 3-Dehydroshikimate + NADPH + H+  (cytosol)
   Genes: gvh:HMPREF9231_0799

6. ATP:shikimate 3-phosphotransferase, EC 2.7.1.71
   Shikimate + ATP <-> 3-phosphoshikimate + ADP + H+  (cytosol)
   Genes: gvg:HMPREF0421_21086

7. 3-Phosphoshikimate 1-Carboxyvinyltransferase, EC 2.5.1.19
   Phosphoenolpyruvate + 3-phosphoshikimate -> Phosphate + 5-O--1-Carboxyvinyl-3-phosphoshikimate  (cytosol)
   Genes: gvh:HMPREF9231_0977

8. Chorismate Synthase, EC 4.2.3.5
   5-O--1-Carboxyvinyl-3-phosphoshikimate -> Phosphate + Chorismate  (cytosol)
   Genes: gvh:HMPREF9231_0449

9. Chorismate Mutase, EC 5.4.99.5
   Chorismate -> Prephenate  (cytosol)
   Genes: gvh:HMPREF9231_1339 or gvh:HMPREF9231_0415

10. Prephenate Dehydratase, EC 4.2.1.51, 4.2.1.91
   Prephenate + H+ -> Phenylpyruvate + H2O + CO2  (cytosol)
   Genes: exm:U719_06275 or vow:A9237_17550 or vbr:A6E01_16510 or gvh:HMPREF9231_0415 or bbay:A4V04_08065

11. Prephenate Dehydrogenase, EC 1.3.1.12
   NAD + Prephenate -> NADH + CO2 + p-hydroxyphenylpyruvate  (cytosol)
   Genes: gvg:HMPREF0421_21121

12. ANPRT, EC 2.4.2.18
   Anthranilate + PRPP -> N-5-phosphoribosyl-anthranilate + PPi + H+  (cytosol)
   Genes: daa:AKL17_1428

13. Pra Isomerase, EC 5.3.1.24
   N-5-phosphoribosyl-anthranilate <-> 1-(2-carboxyphenylamino)-1-deoxyribulose 5-phosphate  (cytosol)
   Genes: arf:AR1Y2_1678

Subsystem: Phenylalanine, tyrosine and tryptophan biosynthesis